Organism: Saccharomyces cerevisiae
Category: Metabolic

Summary
The biosynthesis of cardiolipin (CL) begins in the endoplasmic reticulum. Glycerone phosphate interacts with an NADPH resulting in the release of NADP and glycerol 3-phosphate. Glycerol 3-phosphate reacts with glycerol-3-phosphate O-acyltransferase resulting in the release of 1-acyl-sn-glycerol 3-phosphate (lysophosphatidic acid or LysoPA). The resulting compound reacts with an acyl-CoA via lysophosphatidate acyltransferase, resulting in the release of a phosphatidic acid (PA or 1,2-diacyl-sn-glycerol 3-phosphate). Phosphatidic acid is transported to the mitochondrial outer membrane. Once in, it gets transported into the mitochondrial inner membrane. The phosphatidic acid reacts with cytidine triphosphate through a phosphatidate cytidyltransferase resulting in the release of a CDP-diacylglycerol (CDP-DG). The resulting compound reacts with a glycerol 3-phosphate through a CDP-diacylglycerol-glycerol-3-phosphate 3-phosphatidyltransferase resulting in the release of cytidine monophosphate and phosphatidylglycerophosphate (PGP). PGP reacts with phosphatidylglycerophosphatase GEP4 resulting in the release of phosphatidylglycerol (PG). PG reacts with a CDP-DG through a cardiolipin synthase resulting in the release of CL and cytidine monophosphate. Cardiolipin remodelling begins with the removal of an acyl chain to form 1-monolysocardiolipin (1-MLCL) via the lipase Cld1p. This is followed by the enzyme Taz1p transferring an acyl chain from a phospholipid (e.g. phosphatidylcholine) to reform cardiolipin.

Proteins
Glycerol-3-phosphate O-acyltransferase 2 (GPT2, P36148); Glycerol-3-phosphate O-acyltransferase 1 (SCT1, P32784); acyl-CoA:lyso-phospholipid acyltransferase (ALE1, Q08548); Probable 1-acyl-sn-glycerol-3-phosphate acyltransferase (SLC1, P33333); Lipase 4 (TGL4, P36165); Lysophosphatidic acid:oleoyl-CoA acyltransferase 1 (LOA1, Q06508); Lipase 5 (TGL5, Q12043); CDP-diacylglycerol--glycerol-3-phosphate 3-phosphatidyltransferase (PGS1, P25578); Phosphatidate cytidylyltransferase, mitochondrial (TAM41, P53230); Phosphatidylglycerophosphatase GEP4, mitochondrial (GEP4, P38812); Protein UPS1, mitochondrial (UPS1, Q05776); Mitochondrial distribution and morphology protein 34 (MDM34, P53083); Phosphatidate cytidylyltransferase (CDS1, P38221); Mitochondrial distribution and morphology protein 35 (MDM35, O60200); Maintenance of mitochondrial morphology protein 1 (MMM1, P41800); Mitochondrial distribution and morphology protein 10 (MDM10, P18409); Mitochondrial distribution and morphology protein 12 (MDM12, Q92328); Cardiolipin synthase (CMP-forming) (CRD1, Q07560); lipase Cldp1 (CENPK1137D_3078, N1P9W4); transacylase Taz1p (CENPK1137D_1833, N1NWI7)

Metabolites
(2E)-Hexadecenoyl-CoA; 1-MLCL(0:0/16:0/16:0/16:0); 1-palmitoylglycerol 3-phosphate; 2-MLCL(16:0/16:0/16:0/0:0); CDP-DG(12:0/16:1(11Z)); CDP-DG(20:1(13Z)/24:0); CL(12:0/16:1(11Z)/20:1(13Z)/24:0); Coenzyme A; Cytidine monophosphate; Cytidine triphosphate; Glycerol 3-phosphate; Glycerone phosphate; Hydrogen Ion; NADP; NADPH; PA(12:0/16:1(11Z)); PG(16:0/16:0); PGP(16:0/16:0); Palmityl-CoA; Phosphate; Pyrophosphate; Water

Steps
1. Hydrogen Ion + Glycerone phosphate + NADPH => NADP + Glycerol 3-phosphate
2. (2E)-Hexadecenoyl-CoA + Glycerol 3-phosphate => Coenzyme A + 1-palmitoylglycerol 3-phosphate; catalysed by Glycerol-3-phosphate O-acyltransferase (GPT2, SCT1)
3. Palmityl-CoA + 1-palmitoylglycerol 3-phosphate => Coenzyme A + PA(12:0/16:1(11Z)); catalysed by oleoyl-CoA: lysophosphatidate acyltransferase (LOA1, ALE1, TGL4, SLC1, TGL5)
4. Transport: PA(12:0/16:1(11Z)) [Mitochondrial Outer Membrane] => PA(12:0/16:1(11Z)) [Inner Membrane]; transporter: Ups1/Mdm35p heterodimer (UPS1, MDM35)
5. Transport: PA(12:0/16:1(11Z)) [Endoplasmic Reticulum] => PA(12:0/16:1(11Z)) [Mitochondrial Outer Membrane]; transporter: ERMES COMPLEX (MMM1, MDM12, MDM10, MDM34)
6. Cytidine triphosphate + Hydrogen Ion + PA(12:0/16:1(11Z)) => Pyrophosphate + CDP-DG(12:0/16:1(11Z)); catalysed by Phosphatidate cytidylyltransferase (CDS1, TAM41); EC 2.7.7.41
7. Glycerol 3-phosphate + CDP-DG(12:0/16:1(11Z)) => Cytidine monophosphate + PGP(16:0/16:0) + Hydrogen Ion; catalysed by CDP-diacylglycerol--glycerol-3-phosphate 3-phosphatidyltransferase (PGS1); EC 2.7.8.5
8. Water + PGP(16:0/16:0) => PG(16:0/16:0) + Phosphate; catalysed by Phosphatidylglycerophosphatase GEP4, mitochondrial (GEP4); EC 3.1.3.27
9. CDP-DG(20:1(13Z)/24:0) + PG(16:0/16:0) => Cytidine monophosphate + CL(12:0/16:1(11Z)/20:1(13Z)/24:0) + Hydrogen Ion; catalysed by Cardiolipin synthase (CMP-forming) (CRD1); EC 2.7.8.41
10. CL(12:0/16:1(11Z)/20:1(13Z)/24:0) => CL(12:0/16:1(11Z)/20:1(13Z)/24:0) (the change is not specified)
11. CL(12:0/16:1(11Z)/20:1(13Z)/24:0) => 1-MLCL(0:0/16:0/16:0/16:0); catalysed by lipase Cldp1 (CENPK1137D_3078)
12. 1-MLCL(0:0/16:0/16:0/16:0) => 2-MLCL(16:0/16:0/16:0/0:0)
13. 2-MLCL(16:0/16:0/16:0/0:0) => 2-MLCL(16:0/16:0/16:0/0:0) (the change is not specified)
14. 2-MLCL(16:0/16:0/16:0/0:0) => CL(12:0/16:1(11Z)/20:1(13Z)/24:0); catalysed by transacylase Taz1p (CENPK1137D_1833)

Pathway: Cardiolipin Biosynthesis CL(12:0/16:1(11Z)/20:1(13Z)/24:0) (SMP0006595, PW007393)